Arginine and proline metabolism in Waddlia chondrophila (strain ATCC VR-1470 / WSU 86-1044)
Subsystem of Path2Models BMID000000141945, a genome-scale metabolic model of Waddlia chondrophila (strain ATCC VR-1470 / WSU 86-1044). It holds 27 reactions and 25 genes.
The model assigns no subsystems; reactions are grouped by the KEGG pathway of their KEGG reaction, so a group may be only a fragment of its pathway. Arrows are two-way because the pipeline did not curate directions.

1. L-Glutamate:ammonia ligase (ADP-forming) (MNXR32767_i), EC 6.3.1.2
   H(+) + L-glutamine zwitterion + ADP + phosphate <=> NH4(+) + ATP + L-glutamate  (intracellular)
   Genes: wcw_1377 or MetaCyc_GHGA_1377_MONOMER

2. L-glutamate:NAD+ oxidoreductase (deaminating) (MNXR32818_i), EC 1.4.1.2, 1.4.1.3, 1.4.1.4
   H2O + NAD(+) + L-glutamate <=> H(+) + NADH(2-) + NH4(+) + 2-oxoglutarate  (intracellular)
   Genes: wcw_1635 or wcw_0078 or MetaCyc_GHGA_1635_MONOMER

3. L-erythro-4-hydroxyglutamate:2-oxoglutarate aminotransferase (MNXR59766_i), EC 2.6.1.1, 2.6.1.23
   2-oxoglutarate + 4-hydroxy-L-glutamate(1-) <=> L-glutamate + D-4-hydroxy-2-oxoglutarate  (intracellular)
   Genes: wcw_0078

4. D-Aspartate:2-oxoglutarate aminotransferase (MNXR59767_i), EC 2.6.1.21
   4-hydroxy-L-glutamate(1-) + oxaloacetate <=> D-4-hydroxy-2-oxoglutarate + D-aspartate(1-)  (intracellular)
   Genes: wcw_0078

5. (S)-1-pyrroline-5-carboxylate:NAD+ oxidoreductase (MNXR32068_i), EC 1.5.1.-, 1.5.1.12
   2 H2O + (S)-1-pyrroline-5-carboxylate + NAD(+) <=> H(+) + NADH(2-) + L-glutamate  (intracellular)
   Genes: wcw_1846

6. (S)-1-pyrroline-5-carboxylate:NADP+ oxidoreductase (MNXR32829_i), EC 1.5.1.12
   2 H2O + (S)-1-pyrroline-5-carboxylate + NADP(+) <=> H(+) + NADPH + L-glutamate  (intracellular)
   Genes: wcw_1846 or MetaCyc_GHGA_1846_MONOMER

7. L-Glutamate 5-semialdehyde:NAD+ oxidoreductase (MNXR32297_i), EC 1.5.1.12
   H2O + L-glutamic 5-semialdehyde zwitterion + NAD(+) <=> 2 H(+) + NADH(2-) + L-glutamate  (intracellular)
   Genes: wcw_1846

8. ATP:L-glutamate 5-phosphotransferase (MNXR32778_i), EC 2.7.2.11
   ATP + L-glutamate <=> L-gamma-glutamyl phosphate(2-) + ADP  (intracellular)
   Genes: wcw_1452 or MetaCyc_GHGA_1452_MONOMER

9. L-glutamate-5-semialdehyde:NADP+ 5-oxidoreductase (phosphorylating) (MNXR2454_i), EC 1.2.1.41
   H(+) + L-gamma-glutamyl phosphate(2-) + NADPH <=> L-glutamic 5-semialdehyde zwitterion + NADP(+) + phosphate  (intracellular)
   Genes: wcw_1453 or MetaCyc_GHGA_1453_MONOMER

10. R03314 (MNXR2453_i)
   H(+) + H2O + (S)-1-pyrroline-5-carboxylate <=> L-glutamic 5-semialdehyde zwitterion  (intracellular)

11. L-Proline:NADP+ 5-oxidoreductase (MNXR55820_i), EC 1.5.1.2
   2 H(+) + (S)-1-pyrroline-5-carboxylate + NADPH <=> L-proline + NADP(+)  (intracellular)
   Genes: wcw_1454 or wcw_1846 or MetaCyc_GHGA_1454_MONOMER

12. trans-4-Hydroxy-L-proline:NADP+ 5-oxidoreductase (MNXR3012_i), EC 1.5.1.12, 1.5.1.2
   H(+) + H(+) + NADPH + 1-pyrroline-3-hydroxy-5-carboxylate <=> NADP(+) + trans-4-hydroxy-L-proline zwitterion  (intracellular)
   Genes: wcw_1454

13. trans-4-Hydroxy-L-proline:NAD+ 5-oxidoreductase (MNXR3011_i), EC 1.5.1.12, 1.5.1.2
   H(+) + H(+) + NADH(2-) + 1-pyrroline-3-hydroxy-5-carboxylate <=> NAD(+) + trans-4-hydroxy-L-proline zwitterion  (intracellular)
   Genes: wcw_1454

14. trans-4-Hydroxy-L-proline:(acceptor) oxidoreductase (MNXR59472_i), EC 1.5.-.-, 1.5.1.12, 1.5.99.8
   H(+) + FADH2 + 1-pyrroline-3-hydroxy-5-carboxylate <=> trans-4-hydroxy-L-proline zwitterion + FAD  (intracellular)
   Genes: wcw_1454

15. L-Proline:NAD+ 5-oxidoreductase (MNXR4062_i), EC 1.5.1.2, 1.5.99.8
   H(+) + H(+) + NADH(2-) + (S)-1-pyrroline-5-carboxylate <=> L-proline + NAD(+)  (intracellular)
   Genes: wcw_1454 or wcw_1846

16. L-1-Pyrroline-3-hydroxy-5-carboxylate:NAD+ oxidoreductase (MNXR26532_i), EC 1.5.1.-, 1.5.1.12
   2 H2O + NAD(+) + 1-pyrroline-3-hydroxy-5-carboxylate <=> H(+) + NADH(2-) + 4-hydroxy-L-glutamate(1-)  (intracellular)
   Genes: wcw_1846 or MetaCyc_GHGA_1846_MONOMER

17. L-1-Pyrroline-3-hydroxy-5-carboxylate:NADP+ oxidoreductase (MNXR26535_i), EC 1.5.1.12
   2 H2O + NADP(+) + 1-pyrroline-3-hydroxy-5-carboxylate <=> H(+) + 4-hydroxy-L-glutamate(1-) + NADPH  (intracellular)
   Genes: wcw_1846

18. L-erythro-4-Hydroxyglutamate:NAD+ oxidoreductase (MNXR54919_i), EC 1.5.1.12, 1.5.99.8
   H2O + L-4-hydroxyglutamate semialdehyde + NAD(+) <=> 2 H(+) + NADH(2-) + 4-hydroxy-L-glutamate(1-)  (intracellular)
   Genes: wcw_1846

19. N-succinyl-L-glutamate 5-semialdehyde:NAD+ oxidoreductase (MNXR4831_i), EC 1.2.1.71
   2 H(+) + NADH(2-) + N-(3-carboxylatopropanoyl)-L-glutamate(3-) <=> N-succinyl-L-glutamic 5-semialdehyde(2-) + H2O + NAD(+)  (intracellular)
   Genes: wcw_0830 or MetaCyc_GHGA_830_MONOMER

20. L-proline:(acceptor) oxidoreductase (MNXR56693_i), EC 1.5.99.8
   H(+) + AH2 + (S)-1-pyrroline-5-carboxylate <=> L-proline + an oxidized electron acceptor  (intracellular)
   Genes: wcw_1846 or wcw_1454

21. L-Glutamate:NADP+ oxidoreductase (deaminating) (MNXR33333_i), EC 1.4.1.13, 1.4.1.2, 1.4.1.3, 1.4.1.4
   H2O + NADP(+) + L-glutamate <=> H(+) + NH4(+) + 2-oxoglutarate + NADPH  (intracellular)
   Genes: wcw_0078 or wcw_1635

22. N2-Acetyl-L-ornithine:2-oxoglutarate aminotransferase (MNXR30610_i), EC 2.6.1.11
   2-oxoglutarate + N(2)-acetyl-L-ornithine zwitterion <=> 2-acetamido-5-oxopentanoate + L-glutamate  (intracellular)
   Genes: MetaCyc_GHGA_833_MONOMER

23. L-Glutamine amidohydrolase (MNXR32746_i), EC 1.4.1.13, 1.4.7.1, 3.5.1.2, 3.5.1.38, 4.3.3.6, 6.3.5.4, 6.3.5.5
   H2O + L-glutamine zwitterion <=> NH4(+) + L-glutamate  (intracellular)
   Genes: wcw_1377 or MetaCyc_GHGA_344_MONOMER or MetaCyc_GHGA_935_MONOMER or MetaCyc_GHGA_1218_MONOMER

24. N2-succinyl-L-arginine iminohydrolase (decarboxylating) (MNXR4763_i), EC 2.6.1.69, 3.5.3.23
   2 H(+) + N(2)-(3-carboxylatopropionyl)-L-arginine(1-) + 2 H2O <=> N(2)-succinyl-L-ornithinate(1-) + CO(2) + 2 NH4(+)  (intracellular)
   Genes: wcw_0829 or MetaCyc_GHGA_829_MONOMER

25. succinyl-CoA:L-arginine N2-succinyltransferase (MNXR879_i), EC 2.3.1.109
   H(+) + CoA + N(2)-(3-carboxylatopropionyl)-L-arginine(1-) <=> L-argininium(1+) + succinyl-CoA(5-)  (intracellular)
   Genes: wcw_0832

26. L-Arginine amidinohydrolase (MNXR780_i), EC 3.5.3.1
   H2O + L-argininium(1+) <=> L-ornithinium(1+) + urea  (intracellular)
   Genes: wcw_0469 or MetaCyc_GHGA_469_MONOMER

27. ATP:L-arginine Nomega-phosphotransferase (MNXR6096_i), EC 2.7.3.3
   H(+) + N(omega)-phosphonato-L-arginine + ADP <=> ATP + L-argininium(1+)  (intracellular)
   Genes: MetaCyc_GHGA_1939_MONOMER